# Biosynthesis of secondary metabolites - Planctobacterium marinum (part 3 of 3)
KEGG pathway pmaw01110
Organism: Planctobacterium marinum (Prokaryotes > Bacteria > other Gammaproteobacteria > Planctobacterium)
The steps and any description are KEGG's general ones. This genome's genes are matched to them by orthology.
Only part of this genome's gene assignments is listed here.

Further reactions:
  ADP <=> ATP. ATP + NDP <=> ADP + Nucleoside triphosphate (R00331, EC 2.7.4.6). Catalysed by nucleoside-diphosphate kinase: ndk (MACH26_33650).
  L-Glutamate 5-semialdehyde <=> L-Glutamyl 5-phosphate. L-Glutamate 5-semialdehyde + Orthophosphate + NADP+ <=> L-Glutamyl 5-phosphate + NADPH + H+ (R03313, EC 1.2.1.41). Catalysed by glutamate-5-semialdehyde dehydrogenase: proA_1 (MACH26_05700), proA_2 (MACH26_25830).
  N-Acetyl-L-glutamate 5-semialdehyde <=> N-Acetyl-L-glutamate 5-phosphate. N-Acetyl-L-glutamate 5-semialdehyde + Orthophosphate + NADP+ <=> N-Acetyl-L-glutamate 5-phosphate + NADPH + H+ (R03443, EC 1.2.1.38). Catalysed by N-acetyl-gamma-glutamyl-phosphate reductase: argC (MACH26_37500).
  S-Adenosylmethioninamine + Putrescine <=> Spermidine. S-Adenosylmethioninamine + Putrescine <=> 5'-Methylthioadenosine + Spermidine (R01920, EC 2.5.1.16). Catalysed by spermidine synthase: MACH26_02070.
  sn-Glycerol 3-phosphate <=> Glycerone phosphate. sn-Glycerol 3-phosphate + NAD+ <=> Glycerone phosphate + NADH + H+ (R00842, EC 1.1.1.94). Catalysed by glycerol-3-phosphate dehydrogenase (NAD(P)+): gpsA (MACH26_38950).
  sn-Glycerol 3-phosphate <=> Glycerone phosphate. sn-Glycerol 3-phosphate + NADP+ <=> Glycerone phosphate + NADPH + H+ (R00844, EC 1.1.1.94). Catalysed by glycerol-3-phosphate dehydrogenase (NAD(P)+): gpsA.
  sn-Glycerol 3-phosphate <=> Glycerone phosphate. sn-Glycerol 3-phosphate + FAD <=> Glycerone phosphate + FADH2 (R00848, EC 1.1.5.3). Catalysed by glycerol-3-phosphate dehydrogenase: MACH26_28570.
  sn-Glycerol 3-phosphate <=> 1-Acyl-sn-glycerol 3-phosphate. sn-Glycerol 3-phosphate + Acyl-CoA <=> 1-Acyl-sn-glycerol 3-phosphate + CoA (R00851, EC 2.3.1.15). Catalysed by glycerol-3-phosphate O-acyltransferase: plsB (MACH26_00720).
  sn-Glycerol 3-phosphate <=> 1-Acyl-sn-glycerol 3-phosphate. Acyl phosphate + sn-Glycerol 3-phosphate <=> 1-Acyl-sn-glycerol 3-phosphate + Orthophosphate (R12241, EC 2.3.1.275). Catalysed by acyl phosphate:glycerol-3-phosphate acyltransferase: plsY (MACH26_08040).
  D-Ribulose 5-phosphate <=> D-Xylulose 5-phosphate (R01529, EC 5.1.3.1). Catalysed by ribulose-phosphate 3-epimerase: rpe (MACH26_37300).
  2-Polyprenyl-6-methoxyphenol <=> 2-Polyprenyl-6-methoxy-1,4-benzoquinone. 2-Polyprenyl-6-methoxyphenol + Oxygen <=> 2-Polyprenyl-6-methoxy-1,4-benzoquinone + H2O (R08773, EC 1.14.13.-). Catalysed by 2-octaprenyl-6-methoxyphenol hydroxylase: MACH26_13630.
  2-Polyprenyl-6-methoxy-1,4-benzoquinone <=> 2-Polyprenyl-3-methyl-6-methoxy-1,4-benzoquinone. 2-Polyprenyl-6-methoxy-1,4-benzoquinone + S-Adenosyl-L-methionine <=> 2-Polyprenyl-3-methyl-6-methoxy-1,4-benzoquinone + S-Adenosyl-L-homocysteine (R08774). Catalysed by demethylmenaquinone methyltransferase / 2-methoxy-6-polyprenyl-1,4-benzoquinol methylase: ubiE.
  2-Polyprenyl-3-methyl-6-methoxy-1,4-benzoquinone <=> 2-Polyprenyl-3-methyl-5-hydroxy-6-methoxy-1,4-benzoquinone. 2-Polyprenyl-3-methyl-6-methoxy-1,4-benzoquinone + Reduced acceptor + Oxygen <=> 2-Polyprenyl-3-methyl-5-hydroxy-6-methoxy-1,4-benzoquinone + Acceptor + H2O (R08775, EC 1.14.13.-). Catalysed by 3-demethoxyubiquinol 3-hydroxylase: MACH26_17950.
  D-Fructose 6-phosphate <=> D-Fructose 1,6-bisphosphate. ATP + D-Fructose 6-phosphate <=> ADP + D-Fructose 1,6-bisphosphate (R00756, EC 2.7.1.11). Catalysed by 6-phosphofructokinase 1: pfkA (MACH26_22850).
  D-Fructose 1,6-bisphosphate <=> Glycerone phosphate + D-Glyceraldehyde 3-phosphate (R01068, EC 4.1.2.13). Catalysed by fructose-bisphosphate aldolase, class I: MACH26_13420; fructose-bisphosphate aldolase, class II: fbaA (MACH26_09730).
  D-Glyceraldehyde 3-phosphate <=> Glycerone phosphate (R01015, EC 5.3.1.1). Catalysed by triosephosphate isomerase (TIM): tpiA (MACH26_15710).
  D-Glyceraldehyde 3-phosphate <=> 3-Phospho-D-glyceroyl phosphate. D-Glyceraldehyde 3-phosphate + Orthophosphate + NAD+ <=> 3-Phospho-D-glyceroyl phosphate + NADH + H+ (R01061, EC 1.2.1.12). Catalysed by glyceraldehyde 3-phosphate dehydrogenase (phosphorylating): MACH26_14860, gapB (MACH26_14930).
  D-Glyceraldehyde 3-phosphate + D-Fructose 6-phosphate <=> D-Erythrose 4-phosphate + D-Xylulose 5-phosphate. D-Fructose 6-phosphate + D-Glyceraldehyde 3-phosphate <=> D-Erythrose 4-phosphate + D-Xylulose 5-phosphate (R01067, EC 2.2.1.1). Catalysed by transketolase: tkt1 (MACH26_13390).
  D-Glyceraldehyde 3-phosphate + Sedoheptulose 7-phosphate <=> D-Xylulose 5-phosphate + D-Ribose 5-phosphate. Sedoheptulose 7-phosphate + D-Glyceraldehyde 3-phosphate <=> D-Ribose 5-phosphate + D-Xylulose 5-phosphate (R01641, EC 2.2.1.1). Catalysed by transketolase: tkt1.
  D-Ribose 5-phosphate <=> 5-Phospho-alpha-D-ribose 1-diphosphate. ATP + D-Ribose 5-phosphate <=> AMP + 5-Phospho-alpha-D-ribose 1-diphosphate (R01049, EC 2.7.6.1). Catalysed by ribose-phosphate pyrophosphokinase: prs (MACH26_19650).
  D-Ribose 5-phosphate <=> D-Ribulose 5-phosphate (R01056, EC 5.3.1.6). Catalysed by ribose 5-phosphate isomerase A: rpiA (MACH26_13510).
  D-Glyceraldehyde 3-phosphate + Sedoheptulose 7-phosphate <=> D-Erythrose 4-phosphate + D-Fructose 6-phosphate. Sedoheptulose 7-phosphate + D-Glyceraldehyde 3-phosphate <=> D-Erythrose 4-phosphate + D-Fructose 6-phosphate (R08575, EC 2.2.1.2). Catalysed by transaldolase: tal (MACH26_13050).
  D-Fructose 6-phosphate <=> D-Fructose 1,6-bisphosphate. D-Fructose 1,6-bisphosphate + H2O <=> D-Fructose 6-phosphate + Orthophosphate (R00762, EC 3.1.3.11). Catalysed by fructose-1,6-bisphosphatase I: fbp_1 (MACH26_09740), fbp_2 (MACH26_36840).
  2-Oxoadipate <=> Glutaryl-CoA. 2-Oxoadipate + CoA + NAD+ <=> Glutaryl-CoA + CO2 + NADH + H+ (R01933, EC 1.2.1.-). Catalysed by dihydrolipoyl dehydrogenase: lpdA; 2-oxoglutarate dehydrogenase E2 component (dihydrolipoamide succinyltransferase): sucB.
  Glutaryl-CoA <=> Crotonoyl-CoA. Glutaryl-CoA + Electron-transferring flavoprotein <=> Crotonoyl-CoA + Reduced electron-transferring flavoprotein + CO2 (R02488, EC 1.3.8.6). Catalysed by glutaryl-CoA dehydrogenase: MACH26_37140.
  Indole <=> L-Tryptophan. L-Serine + Indole <=> L-Tryptophan + H2O (R00674, EC 4.2.1.20). Catalysed by tryptophan synthase alpha chain: trpA; tryptophan synthase beta chain: trpB1.
  L-Arginine <=> Agmatine. L-Arginine <=> Agmatine + CO2 (R00566, EC 4.1.1.19). Catalysed by arginine decarboxylase: speA (MACH26_41840).
  Agmatine <=> Putrescine. Agmatine + H2O <=> Putrescine + Urea (R01157, EC 3.5.3.11). Catalysed by agmatinase: MACH26_22470.
  Agmatine <=> N-Carbamoylputrescine. Agmatine + H2O <=> N-Carbamoylputrescine + Ammonia (R01416, EC 3.5.3.12). Catalysed by agmatine deiminase: MACH26_16480.
  Agmatine <=> N1-[(S)-3-amino-3-carboxypropyl]agmatine. N1-[(S)-3-amino-3-carboxypropyl]agmatine + NADP+ + H2O <=> Agmatine + L-Aspartate 4-semialdehyde + NADPH + H+ (R13291, EC 1.5.1.55). Catalysed by carboxyaminopropylagmatine dehydrogenase: MACH26_34050.
  N1-[(S)-3-amino-3-carboxypropyl]agmatine <=> N1-(3-Aminopropyl)agmatine. N1-[(S)-3-amino-3-carboxypropyl]agmatine <=> N1-(3-Aminopropyl)agmatine + CO2 (R13284, EC 4.1.1.127). Catalysed by carboxyaminopropylagmatine decarboxylase: nspC (MACH26_34060).
  Prephenate <=> 3-(4-Hydroxyphenyl)pyruvate. Prephenate + NAD+ <=> 3-(4-Hydroxyphenyl)pyruvate + CO2 + NADH + H+ (R01728, EC 1.3.1.12). Catalysed by chorismate mutase / prephenate dehydrogenase: MACH26_17630.
  Isocitrate <=> 2-Oxoglutarate. Isocitrate + NAD+ <=> 2-Oxoglutarate + CO2 + NADH + H+ (R00709, EC 1.1.1.41). Catalysed by isocitrate dehydrogenase (NAD+): MACH26_31660.
  Isocitrate <=> Oxalosuccinate. Isocitrate + NADP+ <=> Oxalosuccinate + NADPH + H+ (R01899, EC 1.1.1.42). Catalysed by isocitrate dehydrogenase: idh (MACH26_16830).
  Oxalosuccinate <=> 2-Oxoglutarate. Oxalosuccinate <=> 2-Oxoglutarate + CO2 (R00268, EC 1.1.1.42). Catalysed by isocitrate dehydrogenase: idh.
  (S)-Malate <=> Fumarate. (S)-Malate <=> Fumarate + H2O (R01082, EC 4.2.1.2). Catalysed by fumarate hydratase, class I: MACH26_19980; fumarate hydratase, class II: fumC (MACH26_05210).
  D-Glucose 1-phosphate <=> alpha-D-Glucose 6-phosphate (R00959, EC 5.4.2.2). Catalysed by phosphoglucomutase: pgm (MACH26_23390).
  alpha-D-Glucose 6-phosphate <=> beta-D-Glucose 6-phosphate (R02739, EC 5.1.3.15, 5.3.1.9). Catalysed by glucose-6-phosphate 1-epimerase: MACH26_14850; glucose-6-phosphate isomerase: pgi (MACH26_13040).
  beta-D-Glucose 6-phosphate <=> D-Glucono-1,5-lactone 6-phosphate. beta-D-Glucose 6-phosphate + NADP+ <=> D-Glucono-1,5-lactone 6-phosphate + NADPH + H+ (R02736, EC 1.1.1.363, 1.1.1.49). Catalysed by glucose-6-phosphate 1-dehydrogenase: zwf (MACH26_14710).
  D-Glucono-1,5-lactone 6-phosphate <=> 6-Phospho-D-gluconate. D-Glucono-1,5-lactone 6-phosphate + H2O <=> 6-Phospho-D-gluconate (R02035, EC 3.1.1.31). Catalysed by 6-phosphogluconolactonase: pgl (MACH26_14720).
  6-Phospho-D-gluconate <=> D-Ribulose 5-phosphate. 6-Phospho-D-gluconate + NADP+ <=> D-Ribulose 5-phosphate + CO2 + NADPH + H+ (R01528, EC 1.1.1.44). Catalysed by 6-phosphogluconate dehydrogenase: gnd (MACH26_14900).
  6-Phospho-D-gluconate <=> D-Ribulose 5-phosphate. 6-Phospho-D-gluconate + NAD+ <=> D-Ribulose 5-phosphate + CO2 + NADH + H+ (R10221, EC 1.1.1.343). Catalysed by 6-phosphogluconate dehydrogenase: gnd.
  beta-D-Glucose 6-phosphate <=> D-Glucono-1,5-lactone 6-phosphate. beta-D-Glucose 6-phosphate + NAD+ <=> D-Glucono-1,5-lactone 6-phosphate + NADH + H+ (R10907, EC 1.1.1.363). Catalysed by glucose-6-phosphate 1-dehydrogenase: zwf.
  alpha-D-Glucose 6-phosphate <=> beta-D-Fructose 6-phosphate (R02740, EC 5.3.1.9). Catalysed by glucose-6-phosphate isomerase: pgi.
  alpha-D-Glucose 6-phosphate <=> D-Fructose 6-phosphate (R13199, EC 5.3.1.9). Catalysed by glucose-6-phosphate isomerase: pgi.
  D-Glucose 1-phosphate <=> D-Glucose 6-phosphate (R08639, EC 5.4.2.2). Catalysed by phosphoglucomutase: pgm.
  D-Glucose 6-phosphate <=> D-Glucose. ATP + D-Glucose <=> ADP + D-Glucose 6-phosphate (R00299, EC 2.7.1.2). Catalysed by glucokinase: glk (MACH26_14740).
  D-Gluconic acid <=> 6-Phospho-D-gluconate. ATP + D-Gluconic acid <=> ADP + 6-Phospho-D-gluconate (R01737, EC 2.7.1.12). Catalysed by gluconokinase: idnK (MACH26_02940).
  D-Glucose 6-phosphate <=> D-Fructose 6-phosphate (R00771, EC 5.3.1.9). Catalysed by glucose-6-phosphate isomerase: pgi.
  1D-myo-Inositol 3-phosphate <=> myo-Inositol. 1D-myo-Inositol 3-phosphate + H2O <=> myo-Inositol + Orthophosphate (R01187, EC 3.1.3.25). Catalysed by myo-inositol-1(or 4)-monophosphatase: MACH26_33700.
  Starch <=> D-Glucose 1-phosphate. Starch + Orthophosphate <=> Amylose + D-Glucose 1-phosphate (R02111, EC 2.4.1.1). Catalysed by glycogen phosphorylase: MACH26_23380; 4-alpha-glucanotransferase: malQ (MACH26_14870); pullulanase: MACH26_23660, MACH26_23730.
  Starch <=> Maltose + Dextrin. Starch <=> Dextrin + Maltose (R02112, EC 3.2.1.1). Catalysed by alpha-amylase: MACH26_03010, MACH26_05990, MACH26_29430.
  Maltodextrin <=> Maltose. Maltodextrin + H2O <=> Maltose (R11262, EC 3.2.1.1). Catalysed by alpha-amylase: MACH26_03010, MACH26_05990, MACH26_29430.
  alpha,alpha-Trehalose <=> D-Glucose. alpha,alpha-Trehalose + H2O <=> 2 D-Glucose (R00010, EC 3.2.1.28). Catalysed by alpha,alpha-trehalase: treA (MACH26_37980).
  L-Homoserine <=> O-Succinyl-L-homoserine. Succinyl-CoA + L-Homoserine <=> CoA + O-Succinyl-L-homoserine (R01777, EC 2.3.1.46). Catalysed by homoserine O-acetyltransferase/O-succinyltransferase: MACH26_06700; homoserine O-succinyltransferase/O-acetyltransferase: metA (MACH26_16320).
  Succinate <=> Succinyl-CoA. ATP + Succinate + CoA <=> ADP + Orthophosphate + Succinyl-CoA (R00405, EC 6.2.1.5). Catalysed by succinyl-CoA synthetase alpha subunit: MACH26_23750; succinyl-CoA synthetase beta subunit: sucC (MACH26_23760).
  Succinate <=> Fumarate. Quinone + Succinate <=> Hydroquinone + Fumarate (R02164, EC 1.3.5.1). Catalysed by succinate dehydrogenase flavoprotein subunit: sdhA (MACH26_23800); succinate dehydrogenase iron-sulfur subunit: sdhB (MACH26_23790); succinate dehydrogenase cytochrome b subunit: sdhC (MACH26_23820); succinate dehydrogenase membrane anchor subunit: sdhD (MACH26_23810).
  L-Threonine <=> 2-Oxobutanoate. L-Threonine <=> 2-Oxobutanoate + Ammonia (R00996, EC 4.3.1.19). Catalysed by threonine dehydratase: ilvA, MACH26_09950.
  Fe-coproporphyrin III <=> Coproporphyrin III. Fe-coproporphyrin III + 2 H+ <=> Coproporphyrin III + Fe2+ (R11329, EC 4.99.1.9). Catalysed by protoporphyrin/coproporphyrin ferrochelatase: hemH2.
  Aminofructose 6-phosphate <=> Iminoerythrose 4-phosphate. Aminofructose 6-phosphate + D-Ribose 5-phosphate <=> Iminoerythrose 4-phosphate + Sedoheptulose 7-phosphate (R06590, EC 2.2.1.1). Catalysed by transketolase: tkt1.
  AMP <=> ADP. ATP + AMP <=> 2 ADP (R00127, EC 2.7.4.3). Catalysed by adenylate kinase: adk (MACH26_12720).
  IMP <=> 1-(5'-Phosphoribosyl)-5-formamido-4-imidazolecarboxamide. IMP + H2O <=> 1-(5'-Phosphoribosyl)-5-formamido-4-imidazolecarboxamide (R01127, EC 3.5.4.10). Catalysed by phosphoribosylaminoimidazolecarboxamide formyltransferase / IMP cyclohydrolase: purH (MACH26_39420).
  IMP <=> Xanthosine 5'-phosphate. IMP + NAD+ + H2O <=> Xanthosine 5'-phosphate + NADH + H+ (R01130, EC 1.1.1.205). Catalysed by IMP dehydrogenase: guaB (MACH26_33540).
  Xanthosine 5'-phosphate <=> Xanthosine. Xanthosine 5'-phosphate + H2O <=> Xanthosine + Orthophosphate (R02719, EC 3.1.3.5). Catalysed by 5'/3'-nucleotidase: surE (MACH26_10720).
  L-Asparagine <=> L-Aspartate. L-Asparagine + H2O <=> L-Aspartate + Ammonia (R00485, EC 3.5.1.1). Catalysed by L-asparaginase: ansA (MACH26_15000).
  Sulfate <=> Adenylyl sulfate. ATP + Sulfate <=> Diphosphate + Adenylyl sulfate (R00529, EC 2.7.7.4). Catalysed by sulfate adenylyltransferase subunit 1: MACH26_17210; sulfate adenylyltransferase subunit 2: cysD_1 (MACH26_03050), cysD_2 (MACH26_17240).
  L-Asparagine <=> L-Aspartate. ATP + L-Aspartate + L-Glutamine + H2O <=> AMP + Diphosphate + L-Asparagine + L-Glutamate (R00578, EC 6.3.5.4). Catalysed by asparagine synthase (glutamine-hydrolysing): MACH26_29810, MACH26_31370.
  Ethanol <=> Acetaldehyde. Ethanol + NAD+ <=> Acetaldehyde + NADH + H+ (R00754, EC 1.1.1.1). Catalysed by S-(hydroxymethyl)glutathione dehydrogenase / alcohol dehydrogenase: frmA (MACH26_04880).
  5-Phosphoribosylamine <=> 5-Phospho-alpha-D-ribose 1-diphosphate. 5-Phosphoribosylamine + Diphosphate + L-Glutamate <=> L-Glutamine + 5-Phospho-alpha-D-ribose 1-diphosphate + H2O (R01072, EC 2.4.2.14). Catalysed by amidophosphoribosyltransferase: purF (MACH26_29340).
  L-Leucine <=> 4-Methyl-2-oxopentanoate. L-Leucine + H2O + NAD+ <=> 4-Methyl-2-oxopentanoate + Ammonia + NADH + H+ (R01088, EC 1.4.1.9). Catalysed by leucine dehydrogenase: ldh.
  L-Leucine <=> 4-Methyl-2-oxopentanoate. L-Leucine + 2-Oxoglutarate <=> 4-Methyl-2-oxopentanoate + L-Glutamate (R01090, EC 2.6.1.42). Catalysed by branched-chain amino acid aminotransferase: ilvE, ilvE2.
  Butanoyl-CoA <=> Crotonoyl-CoA. Butanoyl-CoA + NAD+ <=> Crotonoyl-CoA + NADH + H+ (R01171, EC 1.3.1.44). Catalysed by enoyl-[acyl-carrier protein] reductase / trans-2-enoyl-CoA reductase (NAD+): fabV (MACH26_09490).
  Butanoyl-CoA <=> Crotonoyl-CoA. Butanoyl-CoA + FAD <=> FADH2 + Crotonoyl-CoA (R01175, EC 1.3.8.7). Catalysed by acyl-CoA dehydrogenase: MACH26_28930.
  alpha-D-Glucose <=> beta-D-Glucose (R01602, EC 5.1.3.3). Catalysed by aldose 1-epimerase: galM (MACH26_21060).
  beta-D-Glucose <=> beta-D-Glucose 6-phosphate. ATP + beta-D-Glucose <=> ADP + beta-D-Glucose 6-phosphate (R01600, EC 2.7.1.2). Catalysed by glucokinase: glk.
  beta-D-Glucose <=> beta-D-Glucose 6-phosphate. Polyphosphate + beta-D-Glucose <=> Polyphosphate + beta-D-Glucose 6-phosphate (R02187, EC 2.7.1.63). Catalysed by polyphosphate glucokinase: MACH26_11710.
  Apo-[acyl-carrier protein] <=> Acyl-carrier protein. CoA + Apo-[acyl-carrier protein] <=> Adenosine 3',5'-bisphosphate + Acyl-carrier protein (R01625, EC 2.7.8.7). Catalysed by enterobactin synthetase component D / holo-[acyl-carrier protein] synthase: MACH26_02630, MACH26_05170.
  alpha-D-Glucose <=> alpha-D-Glucose 6-phosphate. ATP + alpha-D-Glucose <=> ADP + alpha-D-Glucose 6-phosphate (R01786, EC 2.7.1.2). Catalysed by glucokinase: glk.
  (S)-3-Hydroxybutanoyl-CoA <=> Acetoacetyl-CoA. (S)-3-Hydroxybutanoyl-CoA + NAD+ <=> Acetoacetyl-CoA + NADH + H+ (R01975, EC 1.1.1.35). Catalysed by 3-hydroxyacyl-CoA dehydrogenase / enoyl-CoA hydratase / 3-hydroxybutyryl-CoA epimerase: fadJ (MACH26_17360); 3-hydroxyacyl-CoA dehydrogenase / enoyl-CoA hydratase / 3-hydroxybutyryl-CoA epimerase / enoyl-CoA isomerase: fadB (MACH26_01980).
  alpha-D-Glucose <=> alpha-D-Glucose 6-phosphate. Polyphosphate + alpha-D-Glucose <=> Polyphosphate + alpha-D-Glucose 6-phosphate (R02189, EC 2.7.1.63). Catalysed by polyphosphate glucokinase: MACH26_11710.
  N-Acetylornithine <=> N-Acetyl-L-glutamate 5-semialdehyde. N-Acetylornithine + 2-Oxoglutarate <=> N-Acetyl-L-glutamate 5-semialdehyde + L-Glutamate (R02283, EC 2.6.1.11). Catalysed by acetylornithine/N-succinyldiaminopimelate aminotransferase: argD (MACH26_37220).
  Prunasin <=> Mandelonitrile. Prunasin + H2O <=> Mandelonitrile + D-Glucose (R02558, EC 3.2.1.21). Catalysed by beta-glucosidase: celD_1, celD_2, MACH26_26620, MACH26_26630; beta-glucosidase: bgl, MACH26_29500.
  Long-chain acyl-CoA <=> Long-chain alcohol. Long-chain acyl-CoA + 2 NADPH + 2 H+ <=> Long-chain alcohol + 2 NADP+ + CoA (R10104, EC 1.2.1.84). Catalysed by alcohol-forming fatty acyl-CoA reductase: MACH26_26800; alcohol-forming fatty acyl-CoA reductase: MACH26_16240, MACH26_18470, MACH26_24340.
  Long-chain alcohol <=> Wax ester. Long-chain acyl-CoA + Long-chain alcohol <=> CoA + Wax ester (R13459, EC 2.3.1.75). Catalysed by wax synthase / diacylglycerol O-acyltransferase: MACH26_11580, MACH26_16170.
  Prunasin <=> Amygdalin. Prunasin + D-Glucose <=> Amygdalin + H2O (R02985, EC 3.2.1.21). Catalysed by beta-glucosidase: celD_1, celD_2, MACH26_26620, MACH26_26630; beta-glucosidase: bgl, MACH26_29500.
  (S)-3-Hydroxybutanoyl-CoA <=> Crotonoyl-CoA. (S)-3-Hydroxybutanoyl-CoA <=> Crotonoyl-CoA + H2O (R03026, EC 4.2.1.17). Catalysed by 3-hydroxyacyl-CoA dehydrogenase / enoyl-CoA hydratase / 3-hydroxybutyryl-CoA epimerase: fadJ; 3-hydroxyacyl-CoA dehydrogenase / enoyl-CoA hydratase / 3-hydroxybutyryl-CoA epimerase / enoyl-CoA isomerase: fadB.
  (S)-2-Methylbutanoyl-CoA <=> 2-Methylbut-2-enoyl-CoA. (S)-2-Methylbutanoyl-CoA + Acceptor <=> 2-Methylbut-2-enoyl-CoA + Reduced acceptor (R03172, EC 1.3.8.7). Catalysed by acyl-CoA dehydrogenase: MACH26_28930.
  Links (S)-2-Methylbutanoyl-CoA and CoA. (S)-2-Methylbutanoyl-CoA + Enzyme N6-(dihydrolipoyl)lysine <=> CoA + [Dihydrolipoyllysine-residue (2-methylpropanoyl)transferase] S-(2-methylbutanoyl)dihydrolipoyllysine (R03174, EC 2.3.1.168). Catalysed by 2-oxoisovalerate dehydrogenase E2 component (dihydrolipoyl transacylase): bkdB (MACH26_20080).
  5-Phosphoribosylamine <=> 5'-Phosphoribosylglycinamide. ATP + 5-Phosphoribosylamine + Glycine <=> ADP + Orthophosphate + 5'-Phosphoribosylglycinamide (R04144, EC 6.3.4.13). Catalysed by phosphoribosylamine---glycine ligase: purD (MACH26_01300).
  5'-Phosphoribosylglycinamide <=> 5'-Phosphoribosyl-N-formylglycinamide. 10-Formyltetrahydrofolate + 5'-Phosphoribosylglycinamide <=> Tetrahydrofolate + 5'-Phosphoribosyl-N-formylglycinamide (R04325, EC 2.1.2.2). Catalysed by phosphoribosylglycinamide formyltransferase 1: purN (MACH26_22070).
  5'-Phosphoribosyl-N-formylglycinamide <=> 2-(Formamido)-N1-(5'-phosphoribosyl)acetamidine. ATP + 5'-Phosphoribosyl-N-formylglycinamide + L-Glutamine + H2O <=> ADP + Orthophosphate + 2-(Formamido)-N1-(5'-phosphoribosyl)acetamidine + L-Glutamate (R04463, EC 6.3.5.3). Catalysed by phosphoribosylformylglycinamidine synthase: purL (MACH26_33480).
  2-(Formamido)-N1-(5'-phosphoribosyl)acetamidine <=> Aminoimidazole ribotide. ATP + 2-(Formamido)-N1-(5'-phosphoribosyl)acetamidine <=> ADP + Orthophosphate + Aminoimidazole ribotide (R04208, EC 6.3.3.1). Catalysed by phosphoribosylformylglycinamidine cyclo-ligase: purM (MACH26_22060).
  Aminoimidazole ribotide <=> 5-Carboxyamino-1-(5-phospho-D-ribosyl)imidazole. ATP + Aminoimidazole ribotide + HCO3- <=> ADP + Orthophosphate + 5-Carboxyamino-1-(5-phospho-D-ribosyl)imidazole (R07404, EC 6.3.4.18). Catalysed by 5-(carboxyamino)imidazole ribonucleotide synthase: purK (MACH26_04740).
  5-Carboxyamino-1-(5-phospho-D-ribosyl)imidazole <=> 1-(5-Phospho-D-ribosyl)-5-amino-4-imidazolecarboxylate (R07405, EC 5.4.99.18). Catalysed by 5-(carboxyamino)imidazole ribonucleotide mutase: purE (MACH26_04750).
  1-(5-Phospho-D-ribosyl)-5-amino-4-imidazolecarboxylate <=> 1-(5'-Phosphoribosyl)-5-amino-4-(N-succinocarboxamide)-imidazole. ATP + 1-(5-Phospho-D-ribosyl)-5-amino-4-imidazolecarboxylate + L-Aspartate <=> ADP + Orthophosphate + 1-(5'-Phosphoribosyl)-5-amino-4-(N-succinocarboxamide)-imidazole (R04591, EC 6.3.2.6). Catalysed by phosphoribosylaminoimidazole-succinocarboxamide synthase: purC (MACH26_21910).
  1-(5'-Phosphoribosyl)-5-amino-4-(N-succinocarboxamide)-imidazole <=> 1-(5'-Phosphoribosyl)-5-amino-4-imidazolecarboxamide. 1-(5'-Phosphoribosyl)-5-amino-4-(N-succinocarboxamide)-imidazole <=> Fumarate + 1-(5'-Phosphoribosyl)-5-amino-4-imidazolecarboxamide (R04559, EC 4.3.2.2). Catalysed by adenylosuccinate lyase: purB (MACH26_16770).
  1-(5'-Phosphoribosyl)-5-amino-4-imidazolecarboxamide <=> 1-(5'-Phosphoribosyl)-5-formamido-4-imidazolecarboxamide. 10-Formyltetrahydrofolate + 1-(5'-Phosphoribosyl)-5-amino-4-imidazolecarboxamide <=> Tetrahydrofolate + 1-(5'-Phosphoribosyl)-5-formamido-4-imidazolecarboxamide (R04560, EC 2.1.2.3). Catalysed by phosphoribosylaminoimidazolecarboxamide formyltransferase / IMP cyclohydrolase: purH.
  (2S,3S)-3-Hydroxy-2-methylbutanoyl-CoA <=> 2-Methylacetoacetyl-CoA. (2S,3S)-3-Hydroxy-2-methylbutanoyl-CoA + NAD+ <=> 2-Methylacetoacetyl-CoA + NADH + H+ (R04203, EC 1.1.1.35). Catalysed by 3-hydroxyacyl-CoA dehydrogenase / enoyl-CoA hydratase / 3-hydroxybutyryl-CoA epimerase: fadJ; 3-hydroxyacyl-CoA dehydrogenase / enoyl-CoA hydratase / 3-hydroxybutyryl-CoA epimerase / enoyl-CoA isomerase: fadB.
  (2S,3S)-3-Hydroxy-2-methylbutanoyl-CoA <=> 2-Methylbut-2-enoyl-CoA. (2S,3S)-3-Hydroxy-2-methylbutanoyl-CoA <=> 2-Methylbut-2-enoyl-CoA + H2O (R04204, EC 4.2.1.17). Catalysed by 3-hydroxyacyl-CoA dehydrogenase / enoyl-CoA hydratase / 3-hydroxybutyryl-CoA epimerase: fadJ; 3-hydroxyacyl-CoA dehydrogenase / enoyl-CoA hydratase / 3-hydroxybutyryl-CoA epimerase / enoyl-CoA isomerase: fadB.
  2-Octaprenyl-6-methoxy-1,4-benzoquinone <=> 2-Octaprenyl-3-methyl-6-methoxy-1,4-benzoquinone. 2-Octaprenyl-6-methoxy-1,4-benzoquinone + S-Adenosyl-L-methionine <=> 2-Octaprenyl-3-methyl-6-methoxy-1,4-benzoquinone + S-Adenosyl-L-homocysteine (R04990). Catalysed by demethylmenaquinone methyltransferase / 2-methoxy-6-polyprenyl-1,4-benzoquinol methylase: ubiE.
  2-Octaprenyl-3-methyl-5-hydroxy-6-methoxy-1,4-benzoquinone <=> Ubiquinone-8. 2-Octaprenyl-3-methyl-5-hydroxy-6-methoxy-1,4-benzoquinone + S-Adenosyl-L-methionine <=> Ubiquinone-8 + S-Adenosyl-L-homocysteine (R05614, EC 2.1.1.64). Catalysed by 2-polyprenyl-6-hydroxyphenyl methylase / 3-demethylubiquinone-9 3-methyltransferase: ubiG_1, ubiG_2.
  UDP-glucose <=> D-Glucose 1-phosphate. UTP + D-Glucose 1-phosphate <=> Diphosphate + UDP-glucose (R00289, EC 2.7.7.9). Catalysed by UTP--glucose-1-phosphate uridylyltransferase: MACH26_31680.
  D-Fructose <=> D-Fructose 6-phosphate. ATP + D-Fructose <=> ADP + D-Fructose 6-phosphate (R00760, EC 2.7.1.4). Catalysed by fructokinase: MACH26_04810.
  Sucrose <=> D-Fructose. Sucrose + H2O <=> D-Fructose + D-Glucose (R00801, EC 3.2.1.20). Catalysed by alpha-glucosidase: susB (MACH26_22290), aglA (MACH26_33950).
  (S)-3-Methyl-2-oxopentanoic acid + Enzyme N6-(lipoyl)lysine <=> [Dihydrolipoyllysine-residue (2-methylpropanoyl)transferase] S-(2-methylbutanoyl)dihydrolipoyllysine + CO2 (R04225, EC 1.2.4.4). Catalysed by 2-oxoisovalerate dehydrogenase E1 component subunit alpha: bkdA1 (MACH26_20060); 2-oxoisovalerate dehydrogenase E1 component subunit beta: bkdA2 (MACH26_20070); 2-oxoisovalerate dehydrogenase E1 component: MACH26_37150.
  Enzyme N6-(dihydrolipoyl)lysine + NAD+ <=> Enzyme N6-(lipoyl)lysine + NADH + H+ (R07618, EC 1.8.1.4). Catalysed by dihydrolipoyl dehydrogenase: lpdA.

Other genes on the map:
  glpE (MACH26_00670): thiosulfate sulfurtransferase GlpE [K02439; EC 2.8.1.1]
  plsX (MACH26_21700): phosphate acyltransferase [K03621; EC 2.3.1.274]
  MACH26_06660: beta-ureidopropionase [K12251; EC 3.5.1.53]

Modules complete in this genome:
  Valine/isoleucine biosynthesis, pyruvate => valine / 2-oxobutanoate => isoleucine (M00019)
  Cysteine biosynthesis, serine => cysteine (M00021)
  Shikimate pathway, phosphoenolpyruvate + erythrose-4P => chorismate (M00022)
  Tryptophan biosynthesis, chorismate => tryptophan (M00023)
  Riboflavin biosynthesis, plants and bacteria, GTP => riboflavin/FMN/FAD (M00125)
  Histidine biosynthesis, PRPP => histidine (M00026)
  Glyoxylate cycle (M00012)
  Ubiquinone biosynthesis, prokaryotes, chorismate (+ polyprenyl-PP) => ubiquinol (M00117)
  Threonine biosynthesis, aspartate => homoserine => threonine (M00018)
  Heme biosynthesis, plants and bacteria, glutamate => heme (M00121)
  Leucine biosynthesis, 2-oxoisovalerate => 2-oxoisocaproate (M00432)
  Siroheme biosynthesis, glutamyl-tRNA => siroheme (M00846)
